Pathway: Metabolic pathways - Denitrificimonas caeni (part 1 of 7)
KEGG pathway dce01100
Organism: Denitrificimonas caeni (Prokaryotes > Bacteria > other Gammaproteobacteria > Denitrificimonas)
Derived from the reference map by orthology, which does not show that the pathway is active here.
Class: Pathway map

Fatty acid biosynthesis, elongation (module M00083, complete in this genome):
1. Acetyl-[acyl-carrier protein] + Malonyl-[acyl-carrier protein] <=> Acetoacetyl-[acp]. Acetyl-[acyl-carrier protein] + Malonyl-[acyl-carrier protein] <=> Acetoacetyl-[acp] + CO2 + Acyl-carrier protein (R04355, EC 2.3.1.179, 2.3.1.41). Catalysed by 3-oxoacyl-[acyl-carrier-protein] synthase I: fabB (O6P33_08050); 3-oxoacyl-[acyl-carrier-protein] synthase II: fabF (O6P33_05055).
2. Acetoacetyl-[acp] <=> (3R)-3-Hydroxybutanoyl-[acyl-carrier protein]. (3R)-3-Hydroxybutanoyl-[acyl-carrier protein] + NADP+ <=> Acetoacetyl-[acp] + NADPH + H+ (R04533, EC 1.1.1.100). Catalysed by 3-oxoacyl-[acyl-carrier protein] reductase: O6P33_02910, fabG (O6P33_04665), fabG (O6P33_05045), O6P33_11750.
3. (3R)-3-Hydroxybutanoyl-[acyl-carrier protein] <=> But-2-enoyl-[acyl-carrier protein]. (3R)-3-Hydroxybutanoyl-[acyl-carrier protein] <=> But-2-enoyl-[acyl-carrier protein] + H2O (R04428, EC 4.2.1.59). Catalysed by 3-hydroxyacyl-[acyl-carrier protein] dehydratase / trans-2-decenoyl-[acyl-carrier protein] isomerase: fabA (O6P33_08055); 3-hydroxyacyl-[acyl-carrier-protein] dehydratase: fabZ (O6P33_11530).
4. But-2-enoyl-[acyl-carrier protein] <=> Butyryl-[acp]. Butyryl-[acp] + NAD+ <=> But-2-enoyl-[acyl-carrier protein] + NADH + H+ (R04429, EC 1.3.1.9). Catalysed by enoyl-[acyl-carrier protein] reductase I: fabI (O6P33_08235). Alternatively: Butyryl-[acp] + NADP+ <=> But-2-enoyl-[acyl-carrier protein] + NADPH + H+ (R04430, EC 1.3.1.10). Catalysed by enoyl-[acyl-carrier protein] reductase I: fabI.
5. Butyryl-[acp] + Malonyl-[acyl-carrier protein] <=> 3-Oxohexanoyl-[acp]. Butyryl-[acp] + Malonyl-[acyl-carrier protein] <=> 3-Oxohexanoyl-[acp] + CO2 + Acyl-carrier protein (R04952, EC 2.3.1.179, 2.3.1.41). Catalysed by 3-oxoacyl-[acyl-carrier-protein] synthase I: fabB; 3-oxoacyl-[acyl-carrier-protein] synthase II: fabF.
6. 3-Oxohexanoyl-[acp] <=> (3R)-3-Hydroxyhexanoyl-[acyl-carrier protein]. (3R)-3-Hydroxyhexanoyl-[acyl-carrier protein] + NADP+ <=> 3-Oxohexanoyl-[acp] + NADPH + H+ (R04953, EC 1.1.1.100). Catalysed by 3-oxoacyl-[acyl-carrier protein] reductase: O6P33_02910, fabG, O6P33_11750.
7. (3R)-3-Hydroxyhexanoyl-[acyl-carrier protein] <=> trans-Hex-2-enoyl-[acp]. (3R)-3-Hydroxyhexanoyl-[acyl-carrier protein] <=> trans-Hex-2-enoyl-[acp] + H2O (R04954, EC 4.2.1.59). Catalysed by 3-hydroxyacyl-[acyl-carrier protein] dehydratase / trans-2-decenoyl-[acyl-carrier protein] isomerase: fabA; 3-hydroxyacyl-[acyl-carrier-protein] dehydratase: fabZ.
8. trans-Hex-2-enoyl-[acp] <=> Hexanoyl-[acp]. Hexanoyl-[acp] + NAD+ <=> trans-Hex-2-enoyl-[acp] + NADH + H+ (R04955, EC 1.3.1.9). Catalysed by enoyl-[acyl-carrier protein] reductase I: fabI. Alternatively: Hexanoyl-[acp] + NADP+ <=> trans-Hex-2-enoyl-[acp] + NADPH + H+ (R04956, EC 1.3.1.10). Catalysed by enoyl-[acyl-carrier protein] reductase I: fabI.
9. Hexanoyl-[acp] + Malonyl-[acyl-carrier protein] <=> 3-Oxooctanoyl-[acp]. Hexanoyl-[acp] + Malonyl-[acyl-carrier protein] <=> 3-Oxooctanoyl-[acp] + CO2 + Acyl-carrier protein (R04957, EC 2.3.1.179, 2.3.1.41). Catalysed by 3-oxoacyl-[acyl-carrier-protein] synthase I: fabB; 3-oxoacyl-[acyl-carrier-protein] synthase II: fabF.
10. 3-Oxooctanoyl-[acp] <=> (3R)-3-Hydroxyoctanoyl-[acyl-carrier protein]. (3R)-3-Hydroxyoctanoyl-[acyl-carrier protein] + NADP+ <=> 3-Oxooctanoyl-[acp] + NADPH + H+ (R04536, EC 1.1.1.100). Catalysed by 3-oxoacyl-[acyl-carrier protein] reductase: O6P33_02910, fabG, O6P33_11750.
11. (3R)-3-Hydroxyoctanoyl-[acyl-carrier protein] <=> trans-Oct-2-enoyl-[acp]. (3R)-3-Hydroxyoctanoyl-[acyl-carrier protein] <=> trans-Oct-2-enoyl-[acp] + H2O (R04537, EC 4.2.1.59). Catalysed by 3-hydroxyacyl-[acyl-carrier protein] dehydratase / trans-2-decenoyl-[acyl-carrier protein] isomerase: fabA; 3-hydroxyacyl-[acyl-carrier-protein] dehydratase: fabZ.
12. trans-Oct-2-enoyl-[acp] <=> Octanoyl-[acp]. Octanoyl-[acp] + NAD+ <=> trans-Oct-2-enoyl-[acp] + NADH + H+ (R04958, EC 1.3.1.9). Catalysed by enoyl-[acyl-carrier protein] reductase I: fabI. Alternatively: Octanoyl-[acp] + NADP+ <=> trans-Oct-2-enoyl-[acp] + NADPH + H+ (R04959, EC 1.3.1.10). Catalysed by enoyl-[acyl-carrier protein] reductase I: fabI.
13. Octanoyl-[acp] + Malonyl-[acyl-carrier protein] <=> 3-Oxodecanoyl-[acp]. Octanoyl-[acp] + Malonyl-[acyl-carrier protein] <=> 3-Oxodecanoyl-[acp] + CO2 + Acyl-carrier protein (R04960, EC 2.3.1.179, 2.3.1.41). Catalysed by 3-oxoacyl-[acyl-carrier-protein] synthase I: fabB; 3-oxoacyl-[acyl-carrier-protein] synthase II: fabF.
14. 3-Oxodecanoyl-[acp] <=> (3R)-3-Hydroxydecanoyl-[acyl-carrier protein]. (3R)-3-Hydroxydecanoyl-[acyl-carrier protein] + NADP+ <=> 3-Oxodecanoyl-[acp] + NADPH (R04534, EC 1.1.1.100). Catalysed by 3-oxoacyl-[acyl-carrier protein] reductase: O6P33_02910, fabG, O6P33_11750.
15. (3R)-3-Hydroxydecanoyl-[acyl-carrier protein] <=> trans-Dec-2-enoyl-[acp]. (3R)-3-Hydroxydecanoyl-[acyl-carrier protein] <=> trans-Dec-2-enoyl-[acp] + H2O (R04535, EC 4.2.1.59). Catalysed by 3-hydroxyacyl-[acyl-carrier protein] dehydratase / trans-2-decenoyl-[acyl-carrier protein] isomerase: fabA; 3-hydroxyacyl-[acyl-carrier-protein] dehydratase: fabZ.
16. trans-Dec-2-enoyl-[acp] <=> Decanoyl-[acp]. Decanoyl-[acp] + NAD+ <=> trans-Dec-2-enoyl-[acp] + NADH + H+ (R04961, EC 1.3.1.9). Catalysed by enoyl-[acyl-carrier protein] reductase I: fabI. Alternatively: Decanoyl-[acp] + NADP+ <=> trans-Dec-2-enoyl-[acp] + NADPH + H+ (R04962, EC 1.3.1.10). Catalysed by enoyl-[acyl-carrier protein] reductase I: fabI.
17. Decanoyl-[acp] + Malonyl-[acyl-carrier protein] <=> 3-Oxododecanoyl-[acp]. Decanoyl-[acp] + Malonyl-[acyl-carrier protein] <=> 3-Oxododecanoyl-[acp] + CO2 + Acyl-carrier protein (R04963, EC 2.3.1.179, 2.3.1.41). Catalysed by 3-oxoacyl-[acyl-carrier-protein] synthase I: fabB; 3-oxoacyl-[acyl-carrier-protein] synthase II: fabF.
18. 3-Oxododecanoyl-[acp] <=> (3R)-3-Hydroxydodecanoyl-[acyl-carrier protein]. (3R)-3-Hydroxydodecanoyl-[acyl-carrier protein] + NADP+ <=> 3-Oxododecanoyl-[acp] + NADPH + H+ (R04964, EC 1.1.1.100). Catalysed by 3-oxoacyl-[acyl-carrier protein] reductase: O6P33_02910, fabG, O6P33_11750.
19. (3R)-3-Hydroxydodecanoyl-[acyl-carrier protein] <=> trans-Dodec-2-enoyl-[acp]. (3R)-3-Hydroxydodecanoyl-[acyl-carrier protein] <=> trans-Dodec-2-enoyl-[acp] + H2O (R04965, EC 4.2.1.59). Catalysed by 3-hydroxyacyl-[acyl-carrier protein] dehydratase / trans-2-decenoyl-[acyl-carrier protein] isomerase: fabA; 3-hydroxyacyl-[acyl-carrier-protein] dehydratase: fabZ.
20. trans-Dodec-2-enoyl-[acp] <=> Dodecanoyl-[acyl-carrier protein]. Dodecanoyl-[acyl-carrier protein] + NAD+ <=> trans-Dodec-2-enoyl-[acp] + NADH + H+ (R04724, EC 1.3.1.9). Catalysed by enoyl-[acyl-carrier protein] reductase I: fabI. Alternatively: Dodecanoyl-[acyl-carrier protein] + NADP+ <=> trans-Dodec-2-enoyl-[acp] + NADPH + H+ (R04725, EC 1.3.1.10). Catalysed by enoyl-[acyl-carrier protein] reductase I: fabI.
21. Dodecanoyl-[acyl-carrier protein] + Malonyl-[acyl-carrier protein] <=> 3-Oxotetradecanoyl-[acp]. Dodecanoyl-[acyl-carrier protein] + Malonyl-[acyl-carrier protein] <=> 3-Oxotetradecanoyl-[acp] + CO2 + Acyl-carrier protein (R04726, EC 2.3.1.179, 2.3.1.41). Catalysed by 3-oxoacyl-[acyl-carrier-protein] synthase I: fabB; 3-oxoacyl-[acyl-carrier-protein] synthase II: fabF.
22. 3-Oxotetradecanoyl-[acp] <=> (3R)-3-Hydroxytetradecanoyl-[acyl-carrier protein]. (3R)-3-Hydroxytetradecanoyl-[acyl-carrier protein] + NADP+ <=> 3-Oxotetradecanoyl-[acp] + NADPH + H+ (R04566, EC 1.1.1.100). Catalysed by 3-oxoacyl-[acyl-carrier protein] reductase: O6P33_02910, fabG, O6P33_11750.
23. (3R)-3-Hydroxytetradecanoyl-[acyl-carrier protein] <=> trans-Tetradec-2-enoyl-[acp]. (3R)-3-Hydroxytetradecanoyl-[acyl-carrier protein] <=> trans-Tetradec-2-enoyl-[acp] + H2O (R04568, EC 4.2.1.59). Catalysed by 3-hydroxyacyl-[acyl-carrier protein] dehydratase / trans-2-decenoyl-[acyl-carrier protein] isomerase: fabA; 3-hydroxyacyl-[acyl-carrier-protein] dehydratase: fabZ.
24. trans-Tetradec-2-enoyl-[acp] <=> Tetradecanoyl-[acp]. Tetradecanoyl-[acp] + NAD+ <=> trans-Tetradec-2-enoyl-[acp] + NADH + H+ (R04966, EC 1.3.1.9). Catalysed by enoyl-[acyl-carrier protein] reductase I: fabI. Alternatively: Tetradecanoyl-[acp] + NADP+ <=> trans-Tetradec-2-enoyl-[acp] + NADPH + H+ (R04967, EC 1.3.1.10). Catalysed by enoyl-[acyl-carrier protein] reductase I: fabI.
25. Tetradecanoyl-[acp] + Malonyl-[acyl-carrier protein] <=> 3-Oxohexadecanoyl-[acp]. Tetradecanoyl-[acp] + Malonyl-[acyl-carrier protein] <=> 3-Oxohexadecanoyl-[acp] + CO2 + Acyl-carrier protein (R04968, EC 2.3.1.179, 2.3.1.41). Catalysed by 3-oxoacyl-[acyl-carrier-protein] synthase I: fabB; 3-oxoacyl-[acyl-carrier-protein] synthase II: fabF.
26. 3-Oxohexadecanoyl-[acp] <=> (3R)-3-Hydroxypalmitoyl-[acyl-carrier protein]. (3R)-3-Hydroxypalmitoyl-[acyl-carrier protein] + NADP+ <=> 3-Oxohexadecanoyl-[acp] + NADPH + H+ (R04543, EC 1.1.1.100). Catalysed by 3-oxoacyl-[acyl-carrier protein] reductase: O6P33_02910, fabG, O6P33_11750.
27. (3R)-3-Hydroxypalmitoyl-[acyl-carrier protein] <=> trans-Hexadec-2-enoyl-[acp]. (3R)-3-Hydroxypalmitoyl-[acyl-carrier protein] <=> trans-Hexadec-2-enoyl-[acp] + H2O (R04544, EC 4.2.1.59). Catalysed by 3-hydroxyacyl-[acyl-carrier protein] dehydratase / trans-2-decenoyl-[acyl-carrier protein] isomerase: fabA; 3-hydroxyacyl-[acyl-carrier-protein] dehydratase: fabZ.
28. trans-Hexadec-2-enoyl-[acp] <=> Hexadecanoyl-[acp]. Hexadecanoyl-[acp] + NAD+ <=> trans-Hexadec-2-enoyl-[acp] + NADH + H+ (R04969, EC 1.3.1.9). Catalysed by enoyl-[acyl-carrier protein] reductase I: fabI. Alternatively: Hexadecanoyl-[acp] + NADP+ <=> trans-Hexadec-2-enoyl-[acp] + NADPH + H+ (R04970, EC 1.3.1.10). Catalysed by enoyl-[acyl-carrier protein] reductase I: fabI.

beta-Oxidation (module M00087, complete in this genome):
1. Palmitoyl-CoA <=> trans-Hexadec-2-enoyl-CoA. Palmitoyl-CoA + FAD <=> trans-Hexadec-2-enoyl-CoA + FADH2 (R01279, EC 1.3.8.7, 1.3.8.8). Catalysed by acyl-CoA dehydrogenase: O6P33_12885; long-chain-acyl-CoA dehydrogenase: O6P33_07825.
2. trans-Hexadec-2-enoyl-CoA <=> (S)-3-Hydroxyhexadecanoyl-CoA. (S)-3-Hydroxyhexadecanoyl-CoA <=> trans-Hexadec-2-enoyl-CoA + H2O (R04738, EC 4.2.1.17). Catalysed by 3-hydroxyacyl-CoA dehydrogenase / enoyl-CoA hydratase / 3-hydroxybutyryl-CoA epimerase / enoyl-CoA isomerase: fadB (O6P33_07230).
3. (S)-3-Hydroxyhexadecanoyl-CoA <=> 3-Oxopalmitoyl-CoA. (S)-3-Hydroxyhexadecanoyl-CoA + NAD+ <=> 3-Oxopalmitoyl-CoA + NADH + H+ (R04737, EC 1.1.1.35). Catalysed by 3-hydroxyacyl-CoA dehydrogenase / enoyl-CoA hydratase / 3-hydroxybutyryl-CoA epimerase / enoyl-CoA isomerase: fadB.
4. 3-Oxopalmitoyl-CoA <=> Tetradecanoyl-CoA + Acetyl-CoA. Tetradecanoyl-CoA + Acetyl-CoA <=> CoA + 3-Oxopalmitoyl-CoA (R03991, EC 2.3.1.16). Catalysed by acetyl-CoA acyltransferase: fadA (O6P33_07235).
5. Tetradecanoyl-CoA <=> trans-Tetradec-2-enoyl-CoA. Tetradecanoyl-CoA + FAD <=> trans-Tetradec-2-enoyl-CoA + FADH2 (R03990, EC 1.3.8.7, 1.3.8.8). Catalysed by acyl-CoA dehydrogenase: O6P33_12885; long-chain-acyl-CoA dehydrogenase: O6P33_07825.
6. trans-Tetradec-2-enoyl-CoA <=> (S)-3-Hydroxytetradecanoyl-CoA. (S)-3-Hydroxytetradecanoyl-CoA <=> trans-Tetradec-2-enoyl-CoA + H2O (R04740, EC 4.2.1.17). Catalysed by 3-hydroxyacyl-CoA dehydrogenase / enoyl-CoA hydratase / 3-hydroxybutyryl-CoA epimerase / enoyl-CoA isomerase: fadB.
7. (S)-3-Hydroxytetradecanoyl-CoA <=> 3-Oxotetradecanoyl-CoA. (S)-3-Hydroxytetradecanoyl-CoA + NAD+ <=> 3-Oxotetradecanoyl-CoA + NADH (R04739, EC 1.1.1.35). Catalysed by 3-hydroxyacyl-CoA dehydrogenase / enoyl-CoA hydratase / 3-hydroxybutyryl-CoA epimerase / enoyl-CoA isomerase: fadB.
8. 3-Oxotetradecanoyl-CoA <=> Lauroyl-CoA + Acetyl-CoA. Lauroyl-CoA + Acetyl-CoA <=> CoA + 3-Oxotetradecanoyl-CoA (R03858, EC 2.3.1.16). Catalysed by acetyl-CoA acyltransferase: fadA.
9. Lauroyl-CoA <=> 2-trans-Dodecenoyl-CoA. Lauroyl-CoA + FAD <=> 2-trans-Dodecenoyl-CoA + FADH2 (R03857, EC 1.3.8.7, 1.3.8.8). Catalysed by acyl-CoA dehydrogenase: O6P33_12885; long-chain-acyl-CoA dehydrogenase: O6P33_07825.
10. 2-trans-Dodecenoyl-CoA <=> (S)-3-Hydroxydodecanoyl-CoA. (S)-3-Hydroxydodecanoyl-CoA <=> 2-trans-Dodecenoyl-CoA + H2O (R04170, EC 4.2.1.17). Catalysed by 3-hydroxyacyl-CoA dehydrogenase / enoyl-CoA hydratase / 3-hydroxybutyryl-CoA epimerase / enoyl-CoA isomerase: fadB.
11. (S)-3-Hydroxydodecanoyl-CoA <=> 3-Oxododecanoyl-CoA. (S)-3-Hydroxydodecanoyl-CoA + NAD+ <=> 3-Oxododecanoyl-CoA + NADH + H+ (R04741, EC 1.1.1.35). Catalysed by 3-hydroxyacyl-CoA dehydrogenase / enoyl-CoA hydratase / 3-hydroxybutyryl-CoA epimerase / enoyl-CoA isomerase: fadB.
12. 3-Oxododecanoyl-CoA <=> Decanoyl-CoA + Acetyl-CoA. Decanoyl-CoA + Acetyl-CoA <=> CoA + 3-Oxododecanoyl-CoA (R04742, EC 2.3.1.16). Catalysed by acetyl-CoA acyltransferase: fadA.
13. Decanoyl-CoA <=> trans-Dec-2-enoyl-CoA. Decanoyl-CoA + FAD <=> trans-Dec-2-enoyl-CoA + FADH2 (R04754, EC 1.3.8.7, 1.3.8.8). Catalysed by acyl-CoA dehydrogenase: O6P33_12885; long-chain-acyl-CoA dehydrogenase: O6P33_07825.
14. trans-Dec-2-enoyl-CoA <=> (S)-Hydroxydecanoyl-CoA. (S)-Hydroxydecanoyl-CoA <=> trans-Dec-2-enoyl-CoA + H2O (R04744, EC 4.2.1.17). Catalysed by 3-hydroxyacyl-CoA dehydrogenase / enoyl-CoA hydratase / 3-hydroxybutyryl-CoA epimerase / enoyl-CoA isomerase: fadB.
15. (S)-Hydroxydecanoyl-CoA <=> 3-Oxodecanoyl-CoA. Reaction R04743. No gene is listed for this step.
16. 3-Oxodecanoyl-CoA <=> Octanoyl-CoA + Acetyl-CoA. Octanoyl-CoA + Acetyl-CoA <=> CoA + 3-Oxodecanoyl-CoA (R03778, EC 2.3.1.16). Catalysed by acetyl-CoA acyltransferase: fadA.
17. Octanoyl-CoA <=> trans-Oct-2-enoyl-CoA. Octanoyl-CoA + FAD <=> trans-Oct-2-enoyl-CoA + FADH2 (R03777, EC 1.3.8.7, 1.3.8.8). Catalysed by acyl-CoA dehydrogenase: O6P33_12885; long-chain-acyl-CoA dehydrogenase: O6P33_07825.
18. trans-Oct-2-enoyl-CoA <=> (S)-3-Hydroxyoctanoyl-CoA. (S)-3-Hydroxyoctanoyl-CoA <=> trans-Oct-2-enoyl-CoA + H2O (R04746, EC 4.2.1.17). Catalysed by 3-hydroxyacyl-CoA dehydrogenase / enoyl-CoA hydratase / 3-hydroxybutyryl-CoA epimerase / enoyl-CoA isomerase: fadB.
19. (S)-3-Hydroxyoctanoyl-CoA <=> 3-Oxooctanoyl-CoA. (S)-3-Hydroxyoctanoyl-CoA + NAD+ <=> 3-Oxooctanoyl-CoA + NADH + H+ (R04745, EC 1.1.1.35). Catalysed by 3-hydroxyacyl-CoA dehydrogenase / enoyl-CoA hydratase / 3-hydroxybutyryl-CoA epimerase / enoyl-CoA isomerase: fadB.
20. 3-Oxooctanoyl-CoA <=> Hexanoyl-CoA + Acetyl-CoA. Hexanoyl-CoA + Acetyl-CoA <=> CoA + 3-Oxooctanoyl-CoA (R04747, EC 2.3.1.16). Catalysed by acetyl-CoA acyltransferase: fadA.
21. Hexanoyl-CoA <=> trans-Hex-2-enoyl-CoA. Hexanoyl-CoA + FAD <=> trans-Hex-2-enoyl-CoA + FADH2 (R04751, EC 1.3.8.7, 1.3.8.8). Catalysed by acyl-CoA dehydrogenase: O6P33_12885; long-chain-acyl-CoA dehydrogenase: O6P33_07825.
22. trans-Hex-2-enoyl-CoA <=> (S)-Hydroxyhexanoyl-CoA. (S)-Hydroxyhexanoyl-CoA <=> trans-Hex-2-enoyl-CoA + H2O (R04749, EC 4.2.1.17). Catalysed by 3-hydroxyacyl-CoA dehydrogenase / enoyl-CoA hydratase / 3-hydroxybutyryl-CoA epimerase / enoyl-CoA isomerase: fadB.
23. (S)-Hydroxyhexanoyl-CoA <=> 3-Oxohexanoyl-CoA. (S)-Hydroxyhexanoyl-CoA + NAD+ <=> 3-Oxohexanoyl-CoA + NADH + H+ (R04748, EC 1.1.1.35). Catalysed by 3-hydroxyacyl-CoA dehydrogenase / enoyl-CoA hydratase / 3-hydroxybutyryl-CoA epimerase / enoyl-CoA isomerase: fadB.
24. 3-Oxohexanoyl-CoA <=> Butanoyl-CoA + Acetyl-CoA. Acetyl-CoA + Butanoyl-CoA <=> CoA + 3-Oxohexanoyl-CoA (R01177, EC 2.3.1.16, 2.3.1.9). Catalysed by acetyl-CoA C-acetyltransferase: bktB (O6P33_07830), O6P33_11670, O6P33_11910; acetyl-CoA acyltransferase: fadA.
25. Butanoyl-CoA <=> Crotonoyl-CoA. Butanoyl-CoA + FAD <=> FADH2 + Crotonoyl-CoA (R01175, EC 1.3.8.7). Catalysed by acyl-CoA dehydrogenase: O6P33_12885.
26. Crotonoyl-CoA <=> (S)-3-Hydroxybutanoyl-CoA. (S)-3-Hydroxybutanoyl-CoA <=> Crotonoyl-CoA + H2O (R03026, EC 4.2.1.17). Catalysed by 3-hydroxyacyl-CoA dehydrogenase / enoyl-CoA hydratase / 3-hydroxybutyryl-CoA epimerase / enoyl-CoA isomerase: fadB.
27. (S)-3-Hydroxybutanoyl-CoA <=> Acetoacetyl-CoA. (S)-3-Hydroxybutanoyl-CoA + NAD+ <=> Acetoacetyl-CoA + NADH + H+ (R01975, EC 1.1.1.35). Catalysed by 3-hydroxyacyl-CoA dehydrogenase / enoyl-CoA hydratase / 3-hydroxybutyryl-CoA epimerase / enoyl-CoA isomerase: fadB.
28. Acetoacetyl-CoA <=> Acetyl-CoA. 2 Acetyl-CoA <=> CoA + Acetoacetyl-CoA (R00238, EC 2.3.1.16, 2.3.1.9). Catalysed by acetyl-CoA C-acetyltransferase: bktB, O6P33_11670, O6P33_11910; acetyl-CoA acyltransferase: fadA.

Citrate cycle (TCA cycle, Krebs cycle) (module M00009, complete in this genome):
1. Acetyl-CoA + Oxaloacetate <=> Citrate. Citrate + CoA <=> Acetyl-CoA + H2O + Oxaloacetate (R00351, EC 2.3.3.1, 2.3.3.5). Catalysed by citrate synthase: gltA (O6P33_06675); 2-methylcitrate synthase: prpC (O6P33_10040).
2. Citrate <=> Isocitrate. Citrate <=> cis-Aconitate + H2O (R01325, EC 4.2.1.3). Catalysed by aconitate hydratase: O6P33_09240; aconitate hydratase 2 / 2-methylisocitrate dehydratase: acnB (O6P33_09455). Then: Isocitrate <=> cis-Aconitate + H2O (R01900, EC 4.2.1.3). Catalysed by aconitate hydratase: O6P33_09240; aconitate hydratase 2 / 2-methylisocitrate dehydratase: acnB. Alternatively: Citrate <=> Isocitrate (R01324, EC 4.2.1.3). Catalysed by aconitate hydratase: O6P33_09240; aconitate hydratase 2 / 2-methylisocitrate dehydratase: acnB.
3. Isocitrate <=> 2-Oxoglutarate. Isocitrate + NADP+ <=> Oxalosuccinate + NADPH + H+ (R01899, EC 1.1.1.42). Catalysed by isocitrate dehydrogenase: icd (O6P33_08425). Then: Oxalosuccinate <=> 2-Oxoglutarate + CO2 (R00268, EC 1.1.1.42). Catalysed by isocitrate dehydrogenase: icd. Alternatively: Isocitrate + NADP+ <=> 2-Oxoglutarate + CO2 + NADPH + H+ (R00267, EC 1.1.1.42). Catalysed by isocitrate dehydrogenase: icd.
4. 2-Oxoglutarate + Enzyme N6-(lipoyl)lysine => [Dihydrolipoyllysine-residue succinyltransferase] S-succinyldihydrolipoyllysine. 2-Oxoglutarate + Thiamin diphosphate <=> 3-Carboxy-1-hydroxypropyl-ThPP + CO2 (R00621, EC 1.2.4.2). Catalysed by 2-oxoglutarate dehydrogenase E1 component: O6P33_06700. Then: 3-Carboxy-1-hydroxypropyl-ThPP + Enzyme N6-(lipoyl)lysine <=> [Dihydrolipoyllysine-residue succinyltransferase] S-succinyldihydrolipoyllysine + Thiamin diphosphate (R03316, EC 1.2.4.2). Catalysed by 2-oxoglutarate dehydrogenase E1 component: O6P33_06700. Alternatively: 2-Oxoglutarate + Enzyme N6-(lipoyl)lysine <=> [Dihydrolipoyllysine-residue succinyltransferase] S-succinyldihydrolipoyllysine + CO2 (R01700, EC 1.2.4.2). Catalysed by 2-oxoglutarate dehydrogenase E1 component: O6P33_06700.
5. [Dihydrolipoyllysine-residue succinyltransferase] S-succinyldihydrolipoyllysine => Succinyl-CoA + Enzyme N6-(dihydrolipoyl)lysine. Succinyl-CoA + Enzyme N6-(dihydrolipoyl)lysine <=> CoA + [Dihydrolipoyllysine-residue succinyltransferase] S-succinyldihydrolipoyllysine (R02570, EC 2.3.1.61). Catalysed by 2-oxoglutarate dehydrogenase E2 component (dihydrolipoamide succinyltransferase): odhB (O6P33_06705).
6. Enzyme N6-(dihydrolipoyl)lysine <=> Enzyme N6-(lipoyl)lysine. Enzyme N6-(dihydrolipoyl)lysine + NAD+ <=> Enzyme N6-(lipoyl)lysine + NADH + H+ (R07618, EC 1.8.1.4). Catalysed by dihydrolipoyl dehydrogenase: lpdA (O6P33_06710), O6P33_09670.
7. Succinyl-CoA <=> Succinate. ATP + Succinate + CoA <=> ADP + Orthophosphate + Succinyl-CoA (R00405, EC 6.2.1.5). Catalysed by succinyl-CoA synthetase alpha subunit: sucD (O6P33_06720); succinyl-CoA synthetase beta subunit: sucC (O6P33_06715). Alternatively: Succinyl-CoA + Acetate <=> Acetyl-CoA + Succinate (R10343, EC 2.8.3.18). Catalysed by succinyl-CoA:acetate CoA-transferase: O6P33_03320.
8. Succinate <=> Fumarate. Quinone + Succinate <=> Hydroquinone + Fumarate (R02164, EC 1.3.5.1). Catalysed by succinate dehydrogenase flavoprotein subunit: sdhA (O6P33_06690); succinate dehydrogenase iron-sulfur subunit: O6P33_06695; succinate dehydrogenase cytochrome b subunit: sdhC (O6P33_06680); succinate dehydrogenase membrane anchor subunit: sdhD (O6P33_06685).
9. Fumarate <=> (S)-Malate. (S)-Malate <=> Fumarate + H2O (R01082, EC 4.2.1.2). Catalysed by fumarate hydratase, class I: O6P33_04230; fumarate hydratase, class II: O6P33_09830.
10. (S)-Malate <=> Oxaloacetate. (S)-Malate + Quinone <=> Oxaloacetate + Hydroquinone (R00361, EC 1.1.5.4). Catalysed by malate dehydrogenase (quinone): mqo (O6P33_12825).

De novo purine biosynthesis, PRPP + glutamine => IMP (module M00048, complete in this genome):
1. 5-Phospho-alpha-D-ribose 1-diphosphate + L-Glutamine <=> 5-Phosphoribosylamine. 5-Phosphoribosylamine + Diphosphate + L-Glutamate <=> L-Glutamine + 5-Phospho-alpha-D-ribose 1-diphosphate + H2O (R01072, EC 2.4.2.14). Catalysed by amidophosphoribosyltransferase: purF (O6P33_09060).
2. 5-Phosphoribosylamine <=> 5'-Phosphoribosylglycinamide. ATP + 5-Phosphoribosylamine + Glycine <=> ADP + Orthophosphate + 5'-Phosphoribosylglycinamide (R04144, EC 6.3.4.13). Catalysed by phosphoribosylamine---glycine ligase: purD (O6P33_12600).
3. 5'-Phosphoribosylglycinamide <=> 5'-Phosphoribosyl-N-formylglycinamide. 10-Formyltetrahydrofolate + 5'-Phosphoribosylglycinamide <=> Tetrahydrofolate + 5'-Phosphoribosyl-N-formylglycinamide (R04325, EC 2.1.2.2). Catalysed by phosphoribosylglycinamide formyltransferase 1: purN (O6P33_06875). Alternatively: Formate + ATP + 5'-Phosphoribosylglycinamide <=> ADP + Orthophosphate + 5'-Phosphoribosyl-N-formylglycinamide (R06974, EC 6.3.1.21). Catalysed by phosphoribosylglycinamide formyltransferase 2: purT (O6P33_05010).
4. 5'-Phosphoribosyl-N-formylglycinamide <=> 2-(Formamido)-N1-(5'-phosphoribosyl)acetamidine. ATP + 5'-Phosphoribosyl-N-formylglycinamide + L-Glutamine + H2O <=> ADP + Orthophosphate + 2-(Formamido)-N1-(5'-phosphoribosyl)acetamidine + L-Glutamate (R04463, EC 6.3.5.3). Catalysed by phosphoribosylformylglycinamidine synthase: purL (O6P33_04985).
5. 2-(Formamido)-N1-(5'-phosphoribosyl)acetamidine <=> Aminoimidazole ribotide. ATP + 2-(Formamido)-N1-(5'-phosphoribosyl)acetamidine <=> ADP + Orthophosphate + Aminoimidazole ribotide (R04208, EC 6.3.3.1). Catalysed by phosphoribosylformylglycinamidine cyclo-ligase: purM (O6P33_06880).
6. Aminoimidazole ribotide <=> 5-Carboxyamino-1-(5-phospho-D-ribosyl)imidazole. ATP + Aminoimidazole ribotide + HCO3- <=> ADP + Orthophosphate + 5-Carboxyamino-1-(5-phospho-D-ribosyl)imidazole (R07404, EC 6.3.4.18). Catalysed by 5-(carboxyamino)imidazole ribonucleotide synthase: O6P33_03470.
7. 5-Carboxyamino-1-(5-phospho-D-ribosyl)imidazole <=> 1-(5-Phospho-D-ribosyl)-5-amino-4-imidazolecarboxylate (R07405, EC 5.4.99.18). Catalysed by 5-(carboxyamino)imidazole ribonucleotide mutase: purE (O6P33_03465).
8. 1-(5-Phospho-D-ribosyl)-5-amino-4-imidazolecarboxylate <=> 1-(5'-Phosphoribosyl)-5-amino-4-(N-succinocarboxamide)-imidazole. ATP + 1-(5-Phospho-D-ribosyl)-5-amino-4-imidazolecarboxylate + L-Aspartate <=> ADP + Orthophosphate + 1-(5'-Phosphoribosyl)-5-amino-4-(N-succinocarboxamide)-imidazole (R04591, EC 6.3.2.6). Catalysed by phosphoribosylaminoimidazole-succinocarboxamide synthase: O6P33_07055.
9. 1-(5'-Phosphoribosyl)-5-amino-4-(N-succinocarboxamide)-imidazole <=> 1-(5'-Phosphoribosyl)-5-amino-4-imidazolecarboxamide. 1-(5'-Phosphoribosyl)-5-amino-4-(N-succinocarboxamide)-imidazole <=> Fumarate + 1-(5'-Phosphoribosyl)-5-amino-4-imidazolecarboxamide (R04559, EC 4.3.2.2). Catalysed by adenylosuccinate lyase: purB (O6P33_08400).
10. 1-(5'-Phosphoribosyl)-5-amino-4-imidazolecarboxamide <=> 1-(5'-Phosphoribosyl)-5-formamido-4-imidazolecarboxamide. 10-Formyltetrahydrofolate + 1-(5'-Phosphoribosyl)-5-amino-4-imidazolecarboxamide <=> Tetrahydrofolate + 1-(5'-Phosphoribosyl)-5-formamido-4-imidazolecarboxamide (R04560, EC 2.1.2.3). Catalysed by phosphoribosylaminoimidazolecarboxamide formyltransferase / IMP cyclohydrolase: purH (O6P33_12595).
11. 1-(5'-Phosphoribosyl)-5-formamido-4-imidazolecarboxamide <=> IMP. IMP + H2O <=> 1-(5'-Phosphoribosyl)-5-formamido-4-imidazolecarboxamide (R01127, EC 3.5.4.10). Catalysed by phosphoribosylaminoimidazolecarboxamide formyltransferase / IMP cyclohydrolase: purH.

Valine/isoleucine biosynthesis, pyruvate => valine / 2-oxobutanoate => isoleucine (module M00019, complete in this genome):
1. Pyruvate <=> (S)-2-Acetolactate. (S)-2-Acetolactate + CO2 <=> 2 Pyruvate (R00226, EC 2.2.1.6). Catalysed by acetolactate synthase I/II/III large subunit: O6P33_03975, O6P33_10115; acetolactate synthase I/III small subunit: ilvN (O6P33_03980).
2. (S)-2-Acetolactate <=> 3-Hydroxy-3-methyl-2-oxobutanoic acid (R05071, EC 1.1.1.86). Catalysed by ketol-acid reductoisomerase: ilvC (O6P33_03985).
3. 3-Hydroxy-3-methyl-2-oxobutanoic acid => (R)-2,3-Dihydroxy-3-methylbutanoate. (R)-2,3-Dihydroxy-3-methylbutanoate + NADP+ <=> 3-Hydroxy-3-methyl-2-oxobutanoic acid + NADPH + H+ (R04440, EC 1.1.1.86). Catalysed by ketol-acid reductoisomerase: ilvC.
Alternative to steps 2-3: (S)-2-Acetolactate => (R)-2,3-Dihydroxy-3-methylbutanoate. (R)-2,3-Dihydroxy-3-methylbutanoate + NADP+ <=> (S)-2-Acetolactate + NADPH + H+ (R04439, EC 1.1.1.86). Catalysed by ketol-acid reductoisomerase: ilvC.
4. (R)-2,3-Dihydroxy-3-methylbutanoate <=> 3-Methyl-2-oxobutanoic acid. (R)-2,3-Dihydroxy-3-methylbutanoate <=> 3-Methyl-2-oxobutanoic acid + H2O (R04441, EC 4.2.1.9). Catalysed by dihydroxy-acid dehydratase: ilvD (O6P33_03065).
5. 3-Methyl-2-oxobutanoic acid <=> L-Valine. L-Valine + 2-Oxoglutarate <=> 3-Methyl-2-oxobutanoic acid + L-Glutamate (R01214, EC 2.6.1.42). Catalysed by branched-chain amino acid aminotransferase: O6P33_03895.
6. New starting compound: 2-Oxobutanoate <=> (S)-2-Aceto-2-hydroxybutanoate. Pyruvate + 2-Oxobutanoate <=> (S)-2-Aceto-2-hydroxybutanoate + CO2 (R08648, EC 2.2.1.6). Catalysed by acetolactate synthase I/II/III large subunit: O6P33_03975, O6P33_10115; acetolactate synthase I/III small subunit: ilvN.
7. (S)-2-Aceto-2-hydroxybutanoate <=> (R)-3-Hydroxy-3-methyl-2-oxopentanoate (R05069, EC 1.1.1.86). Catalysed by ketol-acid reductoisomerase: ilvC.
8. (R)-3-Hydroxy-3-methyl-2-oxopentanoate => (R)-2,3-Dihydroxy-3-methylpentanoate. (R)-2,3-Dihydroxy-3-methylpentanoate + NADP+ <=> (R)-3-Hydroxy-3-methyl-2-oxopentanoate + NADPH + H+ (R05068, EC 1.1.1.86). Catalysed by ketol-acid reductoisomerase: ilvC.
9. (R)-2,3-Dihydroxy-3-methylpentanoate <=> (S)-3-Methyl-2-oxopentanoic acid. (R)-2,3-Dihydroxy-3-methylpentanoate <=> (S)-3-Methyl-2-oxopentanoic acid + H2O (R05070, EC 4.2.1.9). Catalysed by dihydroxy-acid dehydratase: ilvD.
10. (S)-3-Methyl-2-oxopentanoic acid <=> L-Isoleucine. L-Isoleucine + 2-Oxoglutarate <=> (S)-3-Methyl-2-oxopentanoic acid + L-Glutamate (R02199, EC 2.6.1.42). Catalysed by branched-chain amino acid aminotransferase: O6P33_03895.

Heme biosynthesis, plants and bacteria, glutamate => heme (module M00121, complete in this genome):
1. L-Glutamate <=> L-Glutamyl-tRNA(Glu). tRNA(Glu) + L-Glutamate + ATP <=> L-Glutamyl-tRNA(Glu) + Diphosphate + AMP (R05578, EC 6.1.1.17). Catalysed by glutamyl-tRNA synthetase: gltX (O6P33_08750).
2. L-Glutamyl-tRNA(Glu) <=> (S)-4-Amino-5-oxopentanoate. L-Glutamyl-tRNA(Glu) + NADPH + H+ <=> (S)-4-Amino-5-oxopentanoate + tRNA(Glu) + NADP+ (R04109, EC 1.2.1.70). Catalysed by glutamyl-tRNA reductase: hemA (O6P33_05385).
3. (S)-4-Amino-5-oxopentanoate <=> 5-Aminolevulinate. 5-Aminolevulinate <=> (S)-4-Amino-5-oxopentanoate (R02272, EC 5.4.3.8). Catalysed by glutamate-1-semialdehyde 2,1-aminomutase: hemL (O6P33_00105).
4. 5-Aminolevulinate <=> Porphobilinogen. 2 5-Aminolevulinate <=> Porphobilinogen + 2 H2O (R00036, EC 4.2.1.24). Catalysed by porphobilinogen synthase: hemB (O6P33_03330).
5. Porphobilinogen <=> Hydroxymethylbilane. 4 Porphobilinogen + H2O <=> Hydroxymethylbilane + 4 Ammonia (R00084, EC 2.5.1.61). Catalysed by hydroxymethylbilane synthase: hemC (O6P33_00190).
